AGORA2 Escherichia coli STEC H 1 8: Tyrosine metabolism
Organism: Escherichia coli STEC H 1 8
16 reactions and 18 genes.

1. 3-Hydroxyphenylacetate,NADH:oxygen oxidoreductase (3-hydroxylating) (3HPHACOX), EC 1.14.13.3
   3-Hydroxyphenylacetate + proton + Nicotinamide adenine dinucleotide - reduced + O2 → (3,4-dihydroxyphenyl)acetate + Water + Nicotinamide adenine dinucleotide  (cytosol)
   Genes: ECSTECH18_RS13505
   MetaNetX MNXR15304

2. 3,4-dihydroxyphenylacetate 2,3-dioxygenase (DHPDO), EC 1.13.11.15
   (3,4-dihydroxyphenyl)acetate + O2 → 5-Carboxymethyl-2-hydroxymuconate semialdehyde + proton  (cytosol)
   Genes: ECSTECH18_RS13475
   MetaNetX MNXR56777

3. 4 carboxy 2 hydroxymuconate 6 semialdehyde dehydrogenase (4C2HM6SADH), EC 1.1.1.312
   5-Carboxymethyl-2-hydroxymuconate semialdehyde + Water + Nicotinamide adenine dinucleotide → 5-Carboxymethyl-2-hydroxymuconate + 2 proton + Nicotinamide adenine dinucleotide - reduced  (cytosol)
   Genes: ECSTECH18_RS13470
   MetaNetX MNXR56603

4. 5 carboxymethyl 2 hydroxymuconate delta isomerase (5CM2HMUDI), EC 5.3.3.10
   5-Carboxymethyl-2-hydroxymuconate ⇌ 5-Carboxy-2-oxohept-3-enedioate  (cytosol)
   Genes: ECSTECH18_RS13480
   MetaNetX MNXR81415

5. 5 carboxy 2 oxohept 3 enedioate decarboxylation (5C2O3EDDC), EC 4.1.1.68
   5-Carboxy-2-oxohept-3-enedioate + proton → 2-Hydroxyhepta-2-4-dienedioate + Carbon dioxide  (cytosol)
   Genes: ECSTECH18_RS13465
   MetaNetX MNXR85217

6. 2-hydroxyhepta-2,4-diene-1,7-dioate isomerase (HHDDI), EC 4.1.1.68
   2-Hydroxyhepta-2-4-dienedioate ⇌ 2-Oxohept-3-ene-1,7-dioate  (cytosol)
   Genes: ECSTECH18_RS13465
   MetaNetX MNXR85184

7. 2-oxo-hept-3-ene-1,7-dioate hydratase (OHEDH), EC 4.2.1.-
   2-Oxohept-3-ene-1,7-dioate + Water → 2,4-Dihydroxyhept-2-enedioate  (cytosol)
   Genes: ECSTECH18_RS13485
   MetaNetX MNXR83522

8. 2,4-dihydroxyhept-2-ene-1,7-dioic acid aldolase (DHEDAA), EC 4.1.2.52
   2,4-Dihydroxyhept-2-enedioate → Pyruvate + Succinic semialdehyde  (cytosol)
   Genes: ECSTECH18_RS13490
   MetaNetX MNXR59271

9. 4-hydroxyphenylacetate,nadh[c]:oxygen oxidoreductase (3-hydroxylating) (4HP34DHPD), EC 1.14.13.3
   4-hydroxyphenylacetate + proton + Nicotinamide adenine dinucleotide - reduced + O2 → (3,4-dihydroxyphenyl)acetate + Water + Nicotinamide adenine dinucleotide  (cytosol)
   Genes: ECSTECH18_RS13505
   MetaNetX MNXR72011

10. Arogenate dehydrogenase (NAD+) (L_AROND), EC 1.3.1.43
   L-Arogenate + Nicotinamide adenine dinucleotide ⇌ Carbon dioxide + Nicotinamide adenine dinucleotide - reduced + L-tyrosine  (cytosol)
   Genes: 754088.3.3252_10_23.peg
   MetaNetX MNXR7251

11. 2-iminoacetate synthase (2IMZS)
   S-Adenosyl-L-methionine + Nicotinamide adenine dinucleotide phosphate - reduced + L-tyrosine ⇌ 5-Deoxyadenosine + proton + Iminoglycine + L-methionine + Nicotinamide adenine dinucleotide phosphate + p-Cresol  (cytosol)
   Genes: 754088.3.4802.peg

12. Tyrosine Transaminase (TYRTA), EC 2.6.1.1, 2.6.1.5, 2.6.1.57, 2.6.1.9
   2-Oxoglutarate + L-tyrosine ⇌ 3-(4-hydroxyphenyl)pyruvate + L-glutamate  (cytosol)
   Genes: 754088.3.1065_21.peg or 754088.3.1736_21.peg or 754088.3.1737_21.peg or 754088.3.2583_20.peg or 754088.3.4954_16.peg or 754088.3.5267_21.peg
   KEGG R00734; MetaNetX MNXR105000

13. 4-Hydroxyphenylpyruvate:Oxygen Oxidoreductase (34HPPOR), EC 1.13.11.27
   3-(4-hydroxyphenyl)pyruvate + O2 → Carbon dioxide + homogentisate  (cytosol)
   Genes: ECSTECH18_RS04220
   Rhea 16192; KEGG R02521; MetaNetX MNXR94843

14. prephenate dehydrogenase (PPND), EC 1.3.1.12
   Nicotinamide adenine dinucleotide + Prephenate → 3-(4-hydroxyphenyl)pyruvate + Carbon dioxide + Nicotinamide adenine dinucleotide - reduced  (cytosol)
   Genes: 754088.3.3252_10_23.peg
   MetaNetX MNXR4402

15. PrephenateNADP+ oxidoreductase(decarboxylating) (PPND2), EC 1.3.1.13
   Nicotinamide adenine dinucleotide phosphate + Prephenate → 3-(4-hydroxyphenyl)pyruvate + Carbon dioxide + Nicotinamide adenine dinucleotide phosphate - reduced  (cytosol)
   Genes: ECSTECH18_RS16085
   MetaNetX MNXR4403

16. Tyramine:Oxygen Oxidoreductase (Deaminating) (Flavin-Containing) (Cytosol) (TYROXDAc), EC 1.4.3.21, 1.4.3.4, 1.4.9.2, 1.4.99.4
   Water + O2 + Tyramine → (4-hydroxyphenyl)acetaldehyde + Hydrogen peroxide + Ammonium  (cytosol)
   Genes: ECSTECH18_RS16765
   KEGG R02382; MetaNetX MNXR104996

Genes: 754088.3.4802.peg, ECSTECH18_RS04220, ECSTECH18_RS13505, ECSTECH18_RS13470, ECSTECH18_RS13465, ECSTECH18_RS13480, ECSTECH18_RS13490, ECSTECH18_RS13475, 754088.3.3252_10_23.peg, ECSTECH18_RS13485, ECSTECH18_RS16085, ECSTECH18_RS16765, 754088.3.1065_21.peg, 754088.3.1736_21.peg, 754088.3.1737_21.peg, 754088.3.2583_20.peg, 754088.3.4954_16.peg, 754088.3.5267_21.peg